One subsystem of Lactobacillus paracasei subsp. paracasei Lpp126 (Tjmoutinho/Lactobacillus), a genome-scale metabolic model of Lacticaseibacillus paracasei subsp. paracasei Lpp126: 10 reactions and 12 genes.
The model file names no subsystems; reactions are grouped by the subsystem or pathway that their identifiers have in BiGG, VMH, KEGG or MetaCyc, so a group may be only a fragment of its pathway.

- H2O + 5-Methylthioadenosine ⇌ Adenine + 5-Methylthio-D-ribose in the cytosol. Methylthioadenosine methylthioribohydrolase (EC 3.2.2.16, 3.2.2.9), encoded by 1256206_._3_._peg_._982 and 1256206_._3_._peg_._982.
- H2O + S-Adenosyl-homocysteine ⇌ Adenine + S-Ribosylhomocysteine in the cytosol. S-Adenosyl-L-homocysteine homocysteinylribohydrolase (EC 3.2.2.9), encoded by 1256206_._3_._peg_._982 and 1256206_._3_._peg_._982.
- NAD + 3-Mercaptolactate ⇌ NADH + H+ + Mercaptopyruvate in the cytosol. 3-Mercaptolactate:NAD+ oxidoreductase (EC 1.1.1.27), encoded by 1256206_._3_._peg_._128 or 1256206_._3_._peg_._1847 or 1256206_._3_._peg_._1916 or 1256206_._3_._peg_._2093 or 1256206_._3_._peg_._51.
- H2O + S-Adenosyl-homocysteine ⇌ Homocysteine + Adenosine in the cytosol. S-Adenosyl-L-homocysteine hydrolase (EC 3.3.1.1), encoded by 1256206_._3_._peg_._2601.
- Homocysteine + 5-Methyltetrahydropteroyltri-L-glutamate ⇌ L-Methionine + Tetrahydropteroyltri-L-glutamate in the cytosol. 5-Methyltetrahydropteroyltri-L-glutamate:L-homocysteine S-methyltransferase (EC 2.1.1.14), encoded by 1256206_._3_._peg_._1669.
- H2O + ATP + L-Methionine → Phosphate + PPi + S-Adenosyl-L-methionine + H+ in the cytosol. ATP:L-methionine S-adenosyltransferase (EC 2.5.1.6), encoded by 1256206_._3_._peg_._1135.
- Homocysteine + 5-Methyltetrahydrofolate → L-Methionine + Tetrahydrofolate in the cytosol. 5-Methyltetrahydrofolate:L-homocysteine S-methyltransferase (EC 2.1.1.13), no gene assigned.
- Succinyl-CoA + L-Homoserine → CoA + O-Succinyl-L-homoserine in the cytosol. Succinyl-CoA:L-homoserine O-succinyltransferase (EC 2.3.1.46), encoded by 1256206_._3_._peg_._1037.
- H2S + O-Acetyl-L-serine → Acetate + L-Cysteine in the cytosol. O3-acetyl-L-serine:hydrogen-sulfide 2-amino-2-carboxyethyltransferase (EC 2.5.1.47, 2.5.1.65), encoded by 1256206_._3_._peg_._1036.
- H2O + L-Cysteine → NH3 + Pyruvate + H+ + H2S in the cytosol. L-Cysteine hydrogen-sulfide-lyase (deaminating; pyruvate-forming) (EC 4.1.99.1, 4.4.1.1, 4.4.1.28), encoded by 1256206_._3_._peg_._776.

Genes: 1256206_._3_._peg_._982, 1256206_._3_._peg_._1036, 1256206_._3_._peg_._1669, 1256206_._3_._peg_._776, 1256206_._3_._peg_._1135, 1256206_._3_._peg_._128, 1256206_._3_._peg_._1847, 1256206_._3_._peg_._1916, 1256206_._3_._peg_._2093, 1256206_._3_._peg_._51, 1256206_._3_._peg_._2601, 1256206_._3_._peg_._1037

Subsystem: Cysteine and methionine metabolism